Pathway: Integrated stress response (ISR) signaling pathway - Capnocytophaga sp. FDAARGOS_737
KEGG pathway capf04156
Organism: Capnocytophaga sp. FDAARGOS_737 (Prokaryotes > Bacteria > Bacteroidota > Capnocytophaga)
Derived from the reference map by orthology, which does not show that the pathway is active here.
Only part of this genome's gene assignments is listed here.
Class: Cellular Processes > Cell growth and death

Genes:
dnaK (FOC45_07610): molecular chaperone DnaK [K04043]
groL (FOC45_02080): chaperonin GroEL [K04077; EC 5.6.1.7]
htpG (FOC45_07270): molecular chaperone HtpG [K04079]
FOC45_00250: tRNA-Ile [K14230]
FOC45_05555: tRNA-Met [K14230]
FOC45_07210: tRNA-Met [K14230]
